Cardiolipin Biosynthesis CL(18:1(11Z)/18:1(11Z)/22:6(4Z,7Z,10Z,13Z,16Z,19Z)/18:1(9Z)) (SMP0078798, PW079814)

Organism: Bos taurus
Category: Metabolic

Summary
Cardiolipin (CL) is an important component of the inner mitochondrial membrane where it constitutes about 20% of the total lipid composition. It is essential for the optimal function of numerous enzymes that are involved in mitochondrial energy metabolism. (Wikipedia) Cardiolipin biosynthesis occurs mainly in the mitochondria, but there also exists an alternative synthesis route for CDP-diacylglycerol that takes place in the endoplasmic reticulum. This second route may supplement this pathway. All membrane-localized enzymes are coloured dark green in the image. First, dihydroxyacetone phosphate (or glycerone phosphate) from glycolysis is used by the cytosolic enzyme glycerol-3-phosphate dehydrogenase [NAD(+)] to synthesize sn-glycerol 3-phosphate. Second, the mitochondrial outer membrane enzyme glycerol-3-phosphate acyltransferase esterifies an acyl-group to the sn-1 position of sn-glycerol 3-phosphate to form 1-acyl-sn-glycerol 3-phosphate (lysophosphatidic acid or LPA). Third, the enzyme 1-acyl-sn-glycerol-3-phosphate acyltransferase converts LPA into phosphatidic acid (PA or 1,2-diacyl-sn-glycerol 3-phosphate) by esterifying an acyl-group to the sn-2 position of the glycerol backbone. PA is then transferred to the inner mitochondrial membrane to continue cardiolipin synthesis. Fourth, magnesium-dependent phosphatidate cytidylyltransferase catalyzes the conversion of PA into CDP-diacylglycerol. Fifth, CDP-diacylglycerol--glycerol-3-phosphate 3-phosphatidyltransferase synthesizes phosphatidylglycerophosphate (PGP). Sixth, phosphatidylglycerophosphatase and protein-tyrosine phosphatase dephosphorylates PGP to form phosphatidylglycerol (PG). Last, cardiolipin synthase catalyzes the synthesis of cardiolipin by transferring a phosphatidyl group from a second CDP-diacylglycerol to PG. It requires a divalent metal cation cofactor.

Steps
1. NADH + Dihydroxyacetone phosphate + Hydrogen Ion => NAD + Glycerol 3-phosphate; catalyst: Glycerol-3-phosphate dehydrogenase [NAD(+)], cytoplasmic (GPD1)
2. Glycerol 3-phosphate + cis-Vaccenoyl-CoA => Coenzyme A + LPA(18:1(11Z)/0:0); catalyst: Dihydroxyacetone phosphate acyltransferase (GNPAT)
3. LPA(18:1(11Z)/0:0) + cis-Vaccenoyl-CoA => Coenzyme A + PA(18:1(11Z)/18:1(11Z)); catalyst: 1-acyl-sn-glycerol-3-phosphate acyltransferase delta (AGPAT4)
4. Transport: PA(18:1(11Z)/18:1(11Z)) [Mitochondrial Outer Membrane] => PA(18:1(11Z)/18:1(11Z)) [Mitochondrial Inner Membrane]
5. Cytidine triphosphate + PA(18:1(11Z)/18:1(11Z)) => Pyrophosphate + CDP-DG(18:1(11Z)/18:1(11Z)); catalyst: Phosphatidate cytidylyltransferase 2 (CDS2); EC 2.7.7.41
6. CDP-DG(18:1(11Z)/18:1(11Z)) + Glycerol 3-phosphate => Cytidine monophosphate + PGP(18:1(11Z)/18:1(11Z)); catalyst: CDP-diacylglycerol--glycerol-3-phosphate 3-phosphatidyltransferase, mitochondrial (PGS1); EC 2.7.8.5
7. Water + PGP(18:1(11Z)/18:1(11Z)) => Phosphate + PG(18:1(11Z)/18:1(11Z)); catalyst: Protein tyrosine phosphatase, mitochondrial 1 (PTPMT1)
8. CDP-DG(22:6(4Z,7Z,10Z,13Z,16Z,19Z)/18:1(9Z)) + PG(18:1(11Z)/18:1(11Z)) => Cytidine monophosphate + CL(18:1(11Z)/18:1(11Z)/22:6(4Z,7Z,10Z,13Z,16Z,19Z)/18:1(9Z)); catalyst: CRLS1 protein (CRLS1)

Linked pathways
Glycolysis via Dihydroxyacetone phosphate

Proteins
Glycerol-3-phosphate dehydrogenase [NAD(+)], cytoplasmic (GPD1, Q5EA88); Phosphatidate cytidylyltransferase 2 (CDS2, A0JNC1); Dihydroxyacetone phosphate acyltransferase (GNPAT, A4IF87); CDP-diacylglycerol--glycerol-3-phosphate 3-phosphatidyltransferase, mitochondrial (PGS1, Q2KJ28); CRLS1 protein (CRLS1, A5PJS7); Protein tyrosine phosphatase, mitochondrial 1 (PTPMT1, Q2NKZ7); 1-acyl-sn-glycerol-3-phosphate acyltransferase delta (AGPAT4, Q5E9R2)

Metabolites
CDP-DG(18:1(11Z)/18:1(11Z)); CDP-DG(22:6(4Z,7Z,10Z,13Z,16Z,19Z)/18:1(9Z)); CL(18:1(11Z)/18:1(11Z)/22:6(4Z,7Z,10Z,13Z,16Z,19Z)/18:1(9Z)); Coenzyme A; Cytidine monophosphate; Cytidine triphosphate; Dihydroxyacetone phosphate; Glycerol 3-phosphate; Hydrogen Ion; LPA(18:1(11Z)/0:0); NAD; NADH; PA(18:1(11Z)/18:1(11Z)); PG(18:1(11Z)/18:1(11Z)); PGP(18:1(11Z)/18:1(11Z)); Phosphate; Pyrophosphate; Water; cis-Vaccenoyl-CoA